2,5-xylenol and 3,5-xylenol degradation in Stanieria cyanosphaera
Subsystem of Stanieria-Cyanosphaera (paromita98/RECONSTRUCTION-OF-GENOME-SCALE-METABOLIC-MODEL), a genome-scale metabolic model of Stanieria cyanosphaera. It holds 6 reactions and 5 genes.

1. Phenylethylalcohol:NAD+ oxidoreductase, EC 1.1.1.1
   NAD + 2-phenylethanol <=> H+ + NADH + alpha-Tolualdehyde  (cytosol)
   Genes: NC_019748_1_3754520_3757081 or NC_019748_1_3991164_3990058

2. (R)-2-Methylmalate hydro-lyase, EC 4.2.1.35
   D-Citramalate <=> H2O + Citraconate  (cytosol)
   Genes: NC_019748_1_2206383_2204986 or NC_019748_1_4930051_4931748

3. 4-Hydroxyphenylethanol:NAD+ oxidoreductase, EC 1.1.1.1
   NAD + Tyrosol <=> H+ + NADH + 4-Hydroxyphenylacetaldehyde  (cytosol)
   Genes: NC_019748_1_3754520_3757081 or NC_019748_1_3991164_3990058

4. p-Methylbenzaldehyde:NADP+ oxidoreductase, EC 1.2.1.28
   H2O + NADP + p-Tolualdehyde <=> 2 H+ + NADPH + Toluate  (cytosol)
   Genes: NC_019748_1_2866411_2867820

5. rxn03934, EC 1.2.1.28
   H2O + NADP + o-Tolualdehyde <=> 2 H+ + NADPH + o-Toluate  (cytosol)
   Genes: NC_019748_1_2866411_2867820

6. rxn03935, EC 1.2.1.28
   H2O + NADP + m-Tolualdehyde <=> 2 H+ + NADPH + m-toluate  (cytosol)
   Genes: NC_019748_1_2866411_2867820